# Riboflavin metabolism - Acidipropionibacterium acidipropionici CGMCC 1.2230
KEGG pathway aaci00740
Organism: Acidipropionibacterium acidipropionici CGMCC 1.2230 (Prokaryotes > Bacteria > Actinomycetota > Acidipropionibacterium)
The steps and any description are KEGG's general ones. This genome's genes are matched to them by orthology.
Class: Metabolism > Metabolism of cofactors and vitamins

[Riboflavin biosynthesis, plants and bacteria, GTP => riboflavin/FMN/FAD (module M00125, partly present)]
Step 1: GTP => 2,5-Diamino-6-(5-phospho-D-ribosylamino)pyrimidin-4(3H)-one. GTP + 4 H2O <=> Formate + 2,5-Diamino-6-(5-phospho-D-ribosylamino)pyrimidin-4(3H)-one + 2 Orthophosphate (R00425, EC 3.5.4.25). Catalysed by 3,4-dihydroxy 2-butanone 4-phosphate synthase / GTP cyclohydrolase II: ASQ49_09690.
Step 2: 2,5-Diamino-6-(5-phospho-D-ribosylamino)pyrimidin-4(3H)-one => 5-Amino-6-(5'-phosphoribosylamino)uracil. 2,5-Diamino-6-(5-phospho-D-ribosylamino)pyrimidin-4(3H)-one + H2O <=> 5-Amino-6-(5'-phosphoribosylamino)uracil + Ammonia (R03459, EC 3.5.4.26). Catalysed by diaminohydroxyphosphoribosylaminopyrimidine deaminase / 5-amino-6-(5-phosphoribosylamino)uracil reductase: ASQ49_09680.
Step 3: 5-Amino-6-(5'-phosphoribosylamino)uracil => 5-Amino-6-(5'-phospho-D-ribitylamino)uracil. 5-Amino-6-(5'-phospho-D-ribitylamino)uracil + NADP+ <=> 5-Amino-6-(5'-phosphoribosylamino)uracil + NADPH + H+ (R03458, EC 1.1.1.193). Catalysed by diaminohydroxyphosphoribosylaminopyrimidine deaminase / 5-amino-6-(5-phosphoribosylamino)uracil reductase: ASQ49_09680.
Step 4: 5-Amino-6-(5'-phospho-D-ribitylamino)uracil => 5-Amino-6-(1-D-ribitylamino)uracil. Reaction R07280. No gene is listed for this step.
Step 5: New starting compound: D-Ribulose 5-phosphate => L-3,4-Dihydroxybutan-2-one 4-phosphate. D-Ribulose 5-phosphate <=> L-3,4-Dihydroxybutan-2-one 4-phosphate + Formate (R07281, EC 4.1.99.12). Catalysed by 3,4-dihydroxy 2-butanone 4-phosphate synthase / GTP cyclohydrolase II: ASQ49_09690.
Step 6: 5-Amino-6-(1-D-ribitylamino)uracil + L-3,4-Dihydroxybutan-2-one 4-phosphate => 6,7-Dimethyl-8-(D-ribityl)lumazine. 5-Amino-6-(1-D-ribitylamino)uracil + L-3,4-Dihydroxybutan-2-one 4-phosphate <=> 6,7-Dimethyl-8-(D-ribityl)lumazine + 2 H2O + Orthophosphate (R04457, EC 2.5.1.78). Catalysed by 6,7-dimethyl-8-ribityllumazine synthase: ASQ49_09695.
Step 7: 6,7-Dimethyl-8-(D-ribityl)lumazine => Riboflavin. 2 6,7-Dimethyl-8-(D-ribityl)lumazine <=> Riboflavin + 5-Amino-6-(1-D-ribitylamino)uracil (R00066, EC 2.5.1.9). Catalysed by riboflavin synthase: ASQ49_09685.
Step 8: Riboflavin => FMN. ATP + Riboflavin <=> ADP + FMN (R00549, EC 2.7.1.26). Catalysed by riboflavin kinase / FMN adenylyltransferase: ASQ49_11035.
Step 9: FMN => FAD. ATP + FMN <=> Diphosphate + FAD (R00161, EC 2.7.7.2). Catalysed by riboflavin kinase / FMN adenylyltransferase: ASQ49_11035.

[Further reactions]
FMN => Reduced FMN. Reduced FMN + NADP+ <=> FMN + NADPH + H+ (R05706, EC 1.5.1.38). Catalysed by FMN reductase: ASQ49_08710.
